Thiamine metabolism in Alistipes sp. An31A & Marseille-P5061 & UBA1813 (metagenomic species pangenome msp_0537)
Subsystem of Gut microbiome atlas model msp_0537, a genome-scale metabolic model of Alistipes sp. An31A & Marseille-P5061 & UBA1813 (metagenomic species pangenome msp_0537). It holds 10 reactions.
The model file names no subsystems; reactions are grouped by the subsystem or pathway that their identifiers have in BiGG, VMH, KEGG or MetaCyc, so a group may be only a fragment of its pathway.

1. 1-Deoxy-D-xylulose-5-phosphate pyruvate-lyase (carboxylating), EC 2.2.1.7
   Pyruvate + H+ + Glyceraldehyde3-phosphate -> CO2 + 1-deoxy-D-xylulose5-phosphate  (cytosol)

2. Thiamin diphosphate phosphohydrolase, EC 3.6.1.15
   H2O + TPP -> Phosphate + H+ + Thiamine phosphate  (cytosol)

3. ATP:thiamin-phosphate phosphotransferase, EC 2.7.4.16
   ATP + Thiamine phosphate <-> ADP + TPP  (cytosol)

4. ATP:thiamin pyrophosphotransferase, EC 2.7.4.15, 2.7.6.2
   ATP + TPP <-> ADP + Thiamin triphosphate  (cytosol)

5. thiamin phosphatase, extracellular, EC 3.1.3.-, 3.1.3.2
   H2O + Thiamine phosphate -> Phosphate + H+ + Thiamin  (cytosol)

6. ATP:thiamin pyrophosphotransferase, EC 2.7.6.2
   ATP + Thiamin -> AMP + TPP  (cytosol)

7. Thiamin hydrolase, EC 3.5.99.2
   H2O + Thiamin -> H+ + Toxopyrimidine + 4-Methyl-5--2-hydroxyethyl-thiazole  (cytosol)

8. ATP:4-amino-5-hydroxymethyl-2-methylpyrimidine 5-phosphotransferase, EC 2.7.1.49
   ATP + Toxopyrimidine -> ADP + 4-Amino-5-phosphomethyl-2-methylpyrimidine  (cytosol)

9. ATP:4-amino-2-methyl-5-phosphomethylpyrimidine phosphotransferase, EC 2.7.4.7
   ATP + 4-Amino-5-phosphomethyl-2-methylpyrimidine <-> ADP + 4-Amino-2-methyl-5-diphosphomethylpyrimidine  (cytosol)

10. 2-Methyl-4-amino-5-hydroxymethylpyrimidine-diphosphate:4-methyl-5-, EC 2.5.1.3
   H+ + 4-Methyl-5--2-phosphoethyl-thiazole + 4-Amino-2-methyl-5-diphosphomethylpyrimidine <-> PPi + Thiamine phosphate  (cytosol)